One subsystem of 225992.5 (emmamglass/ProbioticsAndWomensHealth), a genome-scale metabolic model of Comamonas kerstersii: 14 reactions and 12 genes.
The model file names no subsystems; reactions are grouped by the subsystem or pathway that their identifiers have in BiGG, VMH, KEGG or MetaCyc, so a group may be only a fragment of its pathway.
Identifiers like thef:E1B22_08265 are KEGG genes, often of other species, which seem to stand in for this genome's matching genes.

1. 10-Formyltetrahydrofolate:L-methionyl-tRNA N-formyltransferase, EC 2.1.2.9
   10-Formyltetrahydrofolate + L-Methionyl-tRNA <=> N-Formylmethionyl-tRNA + H+ + Tetrahydrofolate  (cytosol)
   Genes: thef:E1B22_08265 or cke:B5M06_05875

2. 5,6,7,8-Tetrahydrofolate:Nadp+ Oxidoreductase, EC 1.5.1.3
   Folate + 2 NADPH + 2 H+ <=> 2 NADP + Tetrahydrofolate  (cytosol)
   Genes: cke:B5M06_11110 or ecos:EC958_A0108 or this:HZT40_08735

3. 5,6,7,8-tetrahydrofolate:NADP+ oxidoreductase, EC 1.5.1.3
   NADP + Tetrahydrofolate <=> NADPH + H+ + Dihydrofolate  (cytosol)
   Genes: cke:B5M06_11110 or ecos:EC958_A0108 or this:HZT40_08735

4. Dihydrofolate:NAD+ oxidoreductase, EC 1.5.1.3
   Dihydrofolate + NAD <=> NADH + H+ + Folate  (cytosol)
   Genes: cke:B5M06_11110 or ecos:EC958_A0108 or this:HZT40_08735

5. 5,6,7,8-Tetrahydrofolate:NAD+ oxidoreductase, EC 1.5.1.3
   2 NAD + Tetrahydrofolate <=> 2 NADH + 2 H+ + Folate  (cytosol)
   Genes: cke:B5M06_11110 or ecos:EC958_A0108 or this:HZT40_08735

6. Dihydrofolate:NADP+ oxidoreductase, EC 1.5.1.3
   NADP + Dihydrofolate <=> NADPH + H+ + Folate  (cytosol)
   Genes: cke:B5M06_11110 or ecos:EC958_A0108 or this:HZT40_08735

7. 5,6,7,8-Tetrahydrofolate:NAD+ oxidoreductase, EC 1.5.1.3
   NADH + H+ + Dihydrofolate <=> NAD + Tetrahydrofolate  (cytosol)
   Genes: cke:B5M06_11110 or ecos:EC958_A0108 or this:HZT40_08735

8. N2-Formyl-N1-(5-phospho-D-ribosyl)glycinamide formyltransferase, EC 2.1.2.2
   N-Formyl-GAR + 2 H+ + Tetrahydrofolate <=> GAR + H2O + 5-10-Methenyltetrahydrofolate  (cytosol)
   Genes: cke:B5M06_08875 or cke:B5M06_02065

9. Methenyltetrahydrofolate Cyclohydrolase, EC 3.5.4.9
   H+ + 10-Formyltetrahydrofolate <=> H2O + 5-10-Methenyltetrahydrofolate  (cytosol)
   Genes: cke:B5M06_15155

10. Methylenetetrahydrofolate Dehydrogenase (Nadp+), EC 1.5.1.5
   NADPH + 5-10-Methenyltetrahydrofolate <=> NADP + 5-10-Methylenetetrahydrofolate  (cytosol)
   Genes: cke:B5M06_15155

11. 5-Methyltetrahydrofolate:Nad+ Oxidoreductase, EC 1.5.1.20
   NADH + H+ + 5-10-Methylenetetrahydrofolate <=> NAD + 5-Methyltetrahydrofolate  (cytosol)
   Genes: cke:B5M06_07420

12. 5,10-methylenetetrahydrofolate reductase (FADH)-(NADP), EC 1.5.1.20
   NADPH + H+ + 5-10-Methylenetetrahydrofolate <=> NADP + 5-Methyltetrahydrofolate  (cytosol)
   Genes: cke:B5M06_07420

13. 5-Formyltetrahydrofolate Cyclo-Ligase, EC 6.3.3.2
   5-Formyltetrahydrofolate + ATP => 5-10-Methenyltetrahydrofolate + ADP + Phosphate  (cytosol)
   Genes: cke:B5M06_03420

14. RXN-6321, EC 2.1.2.10
   H+ + 5-Formyltetrahydrofolate => H2O + 5-10-Methenyltetrahydrofolate  (cytosol)
   Genes: mmas:MYMAC_006077 or cke:B5M06_16045

Genes: thef:E1B22_08265, cke:B5M06_05875, cke:B5M06_11110, ecos:EC958_A0108, this:HZT40_08735, cke:B5M06_03420, cke:B5M06_07420, cke:B5M06_08875, cke:B5M06_02065, cke:B5M06_15155, mmas:MYMAC_006077, cke:B5M06_16045

Subsystem: One carbon pool by folate